AGORA2 Escherichia coli KTE230: Thiamine metabolism
Organism: Escherichia coli KTE230
15 reactions and 23 genes.

reaction | equation | compartment | EC | gene rule | PMID
AHMMPS: 4-amino-5-hydroxymethyl-2-methylpyrimidine synthetase | 5-amino-1-(5-phospho-D-ribosyl)imidazole + H2O -> 4-Amino-5-hydroxymethyl-2-methylpyrimidine + glycolaldehyde + 0.5 O2 + phosphate | cytosol | - | A17Y_RS01100 | -
HMPK1: hydroxymethylpyrimidine kinase (ATP) | 4-Amino-5-hydroxymethyl-2-methylpyrimidine + ATP -> 4-Amino-2-methyl-5-phosphomethylpyrimidine + ADP + H+ | cytosol | 2.7.1.49 | A17Y_RS11830 | -
PMPK: phosphomethylpyrimidine kinase | 4-Amino-2-methyl-5-phosphomethylpyrimidine + ATP -> 2-Methyl-4-amino-5-hydroxymethylpyrimidine diphosphate + ADP | cytosol | 2.7.4.7 | 1181776.3.2480_18.peg | -
TMPPP: thiamine-phosphate diphosphorylase | 2-Methyl-4-amino-5-hydroxymethylpyrimidine diphosphate + 4-Methyl-5-(2-phosphoethyl)-thiazole + H+ -> Diphosphate + Thiamin monophosphate | cytosol | 2.5.1.3 | A17Y_RS01105 | -
THMP: Thiamin Phosphatase | H2O + Thiamin monophosphate -> phosphate + Thiamin | cytosol | 3.1.3.1, 3.1.3.100, 3.1.3.2 | WP_001298457.1 | -
TMK: thiamine kinase | ATP + Thiamin -> ADP + H+ + Thiamin monophosphate | cytosol | 2.7.1.89 | A17Y_RS16975 or WP_001116601.1 | -
TMPK: thiamine-phosphate kinase | ATP + Thiamin monophosphate -> ADP + Thiamine diphosphate | cytosol | 2.7.4.16 | A17Y_RS20295 or WP_000742109.1 | -
TMPPP_1: Thiamine-phosphate diphosphorylase | 2-Methyl-4-amino-5-hydroxymethylpyrimidine diphosphate + 4-Methyl-5-[2-(phosphonooxy)ethyl]-1,3-thiazole-2-carboxylate + 2 H+ <-> CO2 + Diphosphate + Thiamin monophosphate | cytosol | - | 1181776.3.4782_5.peg | -
TMN: thiaminase | H2O + Thiamin -> 4-Amino-5-hydroxymethyl-2-methylpyrimidine + 4-Methyl-5-(2-hydroxyethyl)-thiazole + H+ | cytosol | 3.5.99.2 | A17Y_RS19255 or WP_001237080.1 or WP_000766877.1 | -
HETZK: hydroxyethylthiazole kinase | 4-Methyl-5-(2-hydroxyethyl)-thiazole + ATP -> 4-Methyl-5-(2-phosphoethyl)-thiazole + ADP + H+ | cytosol | 2.7.1.50 | WP_001195613.1 or A17Y_RS11825 | -
AMPMS2: 4-amino-2-methyl-5-phosphomethylpyrimidine synthetase | 5-amino-1-(5-phospho-D-ribosyl)imidazole + H2O + NAD+ -> 4-Amino-2-methyl-5-phosphomethylpyrimidine + 2 Formate + 3 H+ + NADH | cytosol | - | - | -
AMPMS3: 4-amino-2-methyl-5-phosphomethylpyrimidine synthetase | 5-amino-1-(5-phospho-D-ribosyl)imidazole + S-Adenosyl-L-methionine -> 4-Amino-2-methyl-5-phosphomethylpyrimidine + carbon monoxide + 5-Deoxyadenosine + Formate + 2 H+ + L-methionine | cytosol | - | 1181776.3.4783_16.peg | -
THII: tRNA uracil 4-sulfurtransferase | Adenylyl-[ThiS protein] + S-sulfanylcysteine-[IscS protein] + NADPH <-> AMP + HS-[IscS protein] + NADP+ + Thiocarboxy-[ThiS protein] | cytosol | - | 1181776.3.694_15.peg | -
DXYTST: Thiazole synthase | 1-deoxy-D-xylulose 5-phosphate + Iminoglycine + Thiocarboxy-[ThiS protein] <-> 2-[(2R,5Z)-2-Carboxy-4-methylthiazol-5(2H)-ylidene]ethyl phosphate + 2 H2O + H+ + [ThiS protein] | cytosol | - | 1181776.3.4779.peg | -
THZPSN: thiazole phosphate synthesis | ATP + L-cysteine + 1-deoxy-D-xylulose 5-phosphate + L-tyrosine -> 4-Hydroxy-benzyl alcohol + 4-Methyl-5-(2-phosphoethyl)-thiazole + L-alanine + AMP + CO2 + H2O + H+ + Diphosphate | cytosol | - | A17Y_RS01120 and unknown gene and A17Y_RS01110 and unknown gene and WP_000144571.1 and (A17Y_RS01115 or WP_001166248.1) | -

Genes: A17Y_RS01100, 1181776.3.4783_16.peg, 1181776.3.4779.peg, WP_001195613.1, A17Y_RS11825, A17Y_RS11830, 1181776.3.2480_18.peg, 1181776.3.694_15.peg, WP_001298457.1, A17Y_RS01120, A17Y_RS01110, WP_000144571.1, A17Y_RS01115, WP_001166248.1, A17Y_RS16975, WP_001116601.1, A17Y_RS19255, WP_001237080.1, WP_000766877.1, A17Y_RS20295, WP_000742109.1, A17Y_RS01105, 1181776.3.4782_5.peg